Benzoate degradation in an organism or community that the file does not name
Subsystem of Pseudomonas_A_stutzeri_MAG_01_testmultiplegenomes (TheMEMOLab/SalmonMicrobialGenomeAtlas_SMGA), a genome-scale metabolic model of an organism or community that the file does not name. It holds 13 reactions and 24 genes.

1. 2-Oxo-2,5-dihydrofuran-5-acetate delta3-delat2-isomerase (25K5O2AI)
   Muconolactone <=> 5-Oxo-4,5-dihydrofuran-2-acetate  (cytosol)
   Genes: Pseudomonas_A_stutzeri_MAG_01__testmultiplegenomes.RAST.CDS.2340

2. 3-oxoadipate enol-lactone hydrolase (OXOAEL), EC 3.1.1.24
   5-Oxo-4,5-dihydrofuran-2-acetate + H2O => 3-Oxoadipate + H+  (cytosol)
   Genes: Pseudomonas_A_stutzeri_MAG_01__testmultiplegenomes.RAST.CDS.3179

3. 3-oxoadipate CoA-transferase (3OADPCOAT), EC 2.8.3.6
   3-Oxoadipate + Succinyl-CoA => 3-Oxoadipyl-CoA + Succinate  (cytosol)
   Genes: Pseudomonas_A_stutzeri_MAG_01__testmultiplegenomes.RAST.CDS.4030 or Pseudomonas_A_stutzeri_MAG_01__testmultiplegenomes.RAST.CDS.4031 or Pseudomonas_A_stutzeri_MAG_01__testmultiplegenomes.RAST.CDS.3183 or Pseudomonas_A_stutzeri_MAG_01__testmultiplegenomes.RAST.CDS.3182

4. 3-oxoadipyl-CoA thiolase (3OXCOAT), EC 2.3.1.16, 2.3.1.174
   CoA + 3-Oxoadipyl-CoA => Acetyl-CoA + Succinyl-CoA  (cytosol)
   Genes: Pseudomonas_A_stutzeri_MAG_01__testmultiplegenomes.RAST.CDS.3181 or Pseudomonas_A_stutzeri_MAG_01__testmultiplegenomes.RAST.CDS.240

5. 4-hydroxybenzoate,NADH:oxygen oxidoreductase (3-hydroxylating) (4HBHYOX), EC 1.14.13.2, 1.14.13.33
   4-hydroxybenzoate + H+ + NADPH + O2 => Protocatechuate + H2O + NADP+  (cytosol)
   Genes: Pseudomonas_A_stutzeri_MAG_01__testmultiplegenomes.RAST.CDS.4596

6. protocatechuate 3,4-dioxygenase (34DCCBR)
   Protocatechuate + O2 => 3-Carboxy-cis,cis-muconate + 2 H+  (cytosol)
   Genes: Pseudomonas_A_stutzeri_MAG_01__testmultiplegenomes.RAST.CDS.3187 or Pseudomonas_A_stutzeri_MAG_01__testmultiplegenomes.RAST.CDS.3188

7. 2-Carboxy-2,5-dihydro-5-oxofuran-2-acetate lyase (decyclizing) (PCAB)
   2-Carboxy-2,5-dihydro-5-oxofuran-2-acetate <=> 3-Carboxy-cis,cis-muconate + H+  (cytosol)
   Genes: Pseudomonas_A_stutzeri_MAG_01__testmultiplegenomes.RAST.CDS.3180

8. benzoate 1,2-dioxygenase (BZ12DOX), EC 1.14.12.10
   benzoate + H+ + NADH + O2 => cis-1,2-dihydroxycyclohexa-3,5-diene-1-carboxylate + NAD+  (cytosol)
   Genes: Pseudomonas_A_stutzeri_MAG_01__testmultiplegenomes.RAST.CDS.3738 or (Pseudomonas_A_stutzeri_MAG_01__testmultiplegenomes.RAST.CDS.3739 or Pseudomonas_A_stutzeri_MAG_01__testmultiplegenomes.RAST.CDS.2417) or (Pseudomonas_A_stutzeri_MAG_01__testmultiplegenomes.RAST.CDS.3737 or Pseudomonas_A_stutzeri_MAG_01__testmultiplegenomes.RAST.CDS.2344)

9. 1,2-dihydrodihydroxybenzoate dehydrogenase (BZDIOLDH), EC 1.3.1.25
   cis-1,2-dihydroxycyclohexa-3,5-diene-1-carboxylate + NAD+ => Catechol + CO2 + H+ + NADH  (cytosol)
   Genes: Pseudomonas_A_stutzeri_MAG_01__testmultiplegenomes.RAST.CDS.3736 or Pseudomonas_A_stutzeri_MAG_01__testmultiplegenomes.RAST.CDS.2343

10. catechol 1,2-dioxygenase (CATDOX), EC 1.13.11.1
   Catechol + O2 => cis,cis-Muconate + H+  (cytosol)
   Genes: Pseudomonas_A_stutzeri_MAG_01__testmultiplegenomes.RAST.CDS.2339

11. muconate cycloisomerase (MUCCYCI), EC 5.5.1.1
   cis,cis-Muconate + H+ <=> mucolactone  (cytosol)
   Genes: Pseudomonas_A_stutzeri_MAG_01__testmultiplegenomes.RAST.CDS.2341

12. Benzoate 1,2-dioxygenase, NADP (BZ12DOXy)
   benzoate + H+ + NADPH + O2 => cis-1,2-dihydroxycyclohexa-3,5-diene-1-carboxylate + NADP+  (cytosol)
   Genes: Pseudomonas_A_stutzeri_MAG_01__testmultiplegenomes.RAST.CDS.3738 or (Pseudomonas_A_stutzeri_MAG_01__testmultiplegenomes.RAST.CDS.3739 or Pseudomonas_A_stutzeri_MAG_01__testmultiplegenomes.RAST.CDS.2417)

13. 4-carboxymuconolactone decarboxylase (CMLDC), EC 4.1.1.44
   2-Carboxy-2,5-dihydro-5-oxofuran-2-acetate + H+ => 5-Oxo-4,5-dihydrofuran-2-acetate + CO2  (cytosol)
   Genes: Pseudomonas_A_stutzeri_MAG_01__testmultiplegenomes.RAST.CDS.4312 or Pseudomonas_A_stutzeri_MAG_01__testmultiplegenomes.RAST.CDS.2412 or Pseudomonas_A_stutzeri_MAG_01__testmultiplegenomes.RAST.CDS.3178

Genes: Pseudomonas_A_stutzeri_MAG_01__testmultiplegenomes.RAST.CDS.2340, Pseudomonas_A_stutzeri_MAG_01__testmultiplegenomes.RAST.CDS.3187, Pseudomonas_A_stutzeri_MAG_01__testmultiplegenomes.RAST.CDS.3188, Pseudomonas_A_stutzeri_MAG_01__testmultiplegenomes.RAST.CDS.4030, Pseudomonas_A_stutzeri_MAG_01__testmultiplegenomes.RAST.CDS.4031, Pseudomonas_A_stutzeri_MAG_01__testmultiplegenomes.RAST.CDS.3183, Pseudomonas_A_stutzeri_MAG_01__testmultiplegenomes.RAST.CDS.3182, Pseudomonas_A_stutzeri_MAG_01__testmultiplegenomes.RAST.CDS.3181, Pseudomonas_A_stutzeri_MAG_01__testmultiplegenomes.RAST.CDS.240, Pseudomonas_A_stutzeri_MAG_01__testmultiplegenomes.RAST.CDS.4596, Pseudomonas_A_stutzeri_MAG_01__testmultiplegenomes.RAST.CDS.3738, Pseudomonas_A_stutzeri_MAG_01__testmultiplegenomes.RAST.CDS.3739, Pseudomonas_A_stutzeri_MAG_01__testmultiplegenomes.RAST.CDS.2417, Pseudomonas_A_stutzeri_MAG_01__testmultiplegenomes.RAST.CDS.3737, Pseudomonas_A_stutzeri_MAG_01__testmultiplegenomes.RAST.CDS.2344, Pseudomonas_A_stutzeri_MAG_01__testmultiplegenomes.RAST.CDS.3736, Pseudomonas_A_stutzeri_MAG_01__testmultiplegenomes.RAST.CDS.2343, Pseudomonas_A_stutzeri_MAG_01__testmultiplegenomes.RAST.CDS.2339, Pseudomonas_A_stutzeri_MAG_01__testmultiplegenomes.RAST.CDS.4312, Pseudomonas_A_stutzeri_MAG_01__testmultiplegenomes.RAST.CDS.2412, Pseudomonas_A_stutzeri_MAG_01__testmultiplegenomes.RAST.CDS.3178, Pseudomonas_A_stutzeri_MAG_01__testmultiplegenomes.RAST.CDS.2341, Pseudomonas_A_stutzeri_MAG_01__testmultiplegenomes.RAST.CDS.3179, Pseudomonas_A_stutzeri_MAG_01__testmultiplegenomes.RAST.CDS.3180